Amino sugar and nucleotide sugar metabolism in Coriobacterium glomerans PW2
Subsystem of KBase model GCF_000195315.1, a genome-scale metabolic model of Coriobacterium glomerans PW2. It holds 10 reactions and 10 genes.
The model file names no subsystems; reactions are grouped by the subsystem or pathway that their identifiers have in BiGG, VMH, KEGG or MetaCyc, so a group may be only a fragment of its pathway.

1. N-Acetyl-D-glucosamine-6-phosphate amidohydrolase (rxn01484_c0), EC 3.5.1.25
   H2O + N-Acetyl-D-glucosamine 6-phosphate <=> Acetate + D-Glucosamine phosphate  (cytosol)
   Genes: CORGL_RS02105

2. D-glucosamine-6-phosphate aminohydrolase (ketol isomerizing) (rxn00552_c0), EC 3.5.99.6
   H2O + D-Glucosamine phosphate => NH3 + D-fructose-6-phosphate  (cytosol)
   Genes: CORGL_RS07320

3. D-Glucosamine 1-phosphate 1,6-phosphomutase (rxn01485_c0), EC 5.4.2.10
   D-Glucosamine1-phosphate <=> D-Glucosamine phosphate  (cytosol)
   Genes: CORGL_RS07330 and CORGL_RS01005

4. ATP:N-acyl-D-mannosamine 6-phosphotransferase (rxn01951_c0), EC 2.7.1.60
   ATP + N-Acetyl-D-mannosamine <=> ADP + H+ + N-Acetylmannosamine 6-phosphate  (cytosol)
   Genes: CORGL_RS02695

5. UDP-N-acetylmuramate:NADP+ oxidoreductase (rxn02285_c0), EC 1.1.1.158, 1.3.1.98
   NADP + UDP-MurNAc <=> NADPH + H+ + UDP-N-acetylglucosamine enolpyruvate  (cytosol)
   Genes: CORGL_RS01095 and CORGL_RS03885

6. Phosphoenolpyruvate:UDP-N-acetyl-D-glucosamine 1-carboxyvinyl-transferase (rxn00461_c0), EC 2.5.1.7
   UDP-N-acetylglucosamine + Phosphoenolpyruvate <=> Phosphate + UDP-N-acetylglucosamine enolpyruvate  (cytosol)
   Genes: CORGL_RS00985

7. Acetyl-CoA:D-glucosamine-1-phosphate N-acetyltransferase (rxn03638_c0), EC 2.3.1.157
   Acetyl-CoA + D-Glucosamine1-phosphate => CoA + H+ + N-Acetyl-D-glucosamine1-phosphate  (cytosol)
   Genes: CORGL_RS08875

8. UTP:N-acetyl-alpha-D-glucosamine-1-phosphate uridylyltransferase (rxn00293_c0), EC 2.7.7.23
   UTP + N-Acetyl-D-glucosamine1-phosphate <=> PPi + UDP-N-acetylglucosamine  (cytosol)
   Genes: CORGL_RS08875

9. UDP-N-acetyl-D-glucosamine 4-epimerase (rxn00295_c0), EC 5.1.3.2, 5.1.3.7
   UDP-N-acetylglucosamine <=> UDP-N-acetyl-D-galactosamine  (cytosol)
   Genes: CORGL_RS01070

10. UDP-N-acetyl-D-glucosamine 2-epimerase (rxn00297_c0), EC 5.1.3.14
   UDP-N-acetylglucosamine => UDP-N-acetyl-D-mannosamine  (cytosol)

Genes: CORGL_RS01070, CORGL_RS02105, CORGL_RS02695, CORGL_RS07320, CORGL_RS01095, CORGL_RS03885, CORGL_RS00985, CORGL_RS08875, CORGL_RS07330, CORGL_RS01005